A KEGG organism pathway
Organism: Bacillus sp. YP1 (Prokaryotes > Bacteria > Bacilli > Bacillus)
Genes are placed on KEGG's reference pathway by orthology. The organism may not use every step.

Reactions
* Chloroacetic acid => Glycolate. Chloroacetic acid + H2O <=> Glycolate + Hydrochloric acid (R05287, EC 3.8.1.2). Catalysed by 2-haloacid dehalogenase: QF06_02570.
* 4-Chlorocatechol => 5-Chloro-2-hydroxymuconic semialdehyde. 4-Chlorocatechol + Oxygen <=> 5-Chloro-2-hydroxymuconic semialdehyde (R05406, EC 1.13.11.2). Catalysed by catechol 2,3-dioxygenase: QF06_02995.

This pathway is Chlorocyclohexane and chlorobenzene degradation - Bacillus sp. YP1.
KEGG pathway bacy00361
Class: Metabolism > Xenobiotics biodegradation and metabolism
